One subsystem of AGORA2 Staphylococcus aureus M1533, a genome-scale metabolic model of Staphylococcus aureus M1533, version 2.01: 3 reactions and 4 genes.

1. prephenate dehydrogenase, EC 1.3.1.12
   NAD+ + Prephenate => 3-(4-hydroxyphenyl)pyruvate + CO2 + NADH  (cytosol)
   Genes: 1158501.3.865_15.peg

2. Tyrosine Transaminase, EC 2.6.1.1, 2.6.1.5, 2.6.1.57, 2.6.1.9
   2-Oxoglutarate + L-tyrosine <=> 3-(4-hydroxyphenyl)pyruvate + L-glutamate  (cytosol)
   Genes: 1158501.3.1432_21.peg or 1158501.3.244_17.peg

3. PrephenateNADP+ oxidoreductase(decarboxylating), EC 1.3.1.13
   NADP+ + Prephenate => 3-(4-hydroxyphenyl)pyruvate + CO2 + NADPH  (cytosol)
   Genes: UEI_RS08350

Genes: 1158501.3.865_15.peg, UEI_RS08350, 1158501.3.1432_21.peg, 1158501.3.244_17.peg

Subsystem: Tyrosine metabolism